A KEGG organism pathway
Organism: Saccharolobus islandicus Y.N.15.51 (Prokaryotes > Archaea > Thermoproteota > Saccharolobus)
Derived from the reference map by orthology, which does not show that the pathway is active here.

[Reactions]
2-Oxoglutarate + Taurine => L-Glutamate + Sulfoacetaldehyde. Taurine + 2-Oxoglutarate <=> Sulfoacetaldehyde + L-Glutamate (R01684, EC 2.6.1.55). Catalysed by taurine---2-oxoglutarate transaminase: YN1551_2956.
Taurine => 5-L-Glutamyl-taurine. (5-L-Glutamyl)-peptide + Taurine <=> Peptide + 5-L-Glutamyl-taurine (R01687, EC 2.3.2.2). Catalysed by gamma-glutamyltranspeptidase / glutathione hydrolase: YN1551_0646.

Name of this pathway: Taurine and hypotaurine metabolism - Saccharolobus islandicus Y.N.15.51
KEGG pathway sin00430
Class: Metabolism > Metabolism of other amino acids
